One subsystem of AGORA2 Klebsiella pneumoniae subsp pneumoniae WGLW1, a genome-scale metabolic model of Klebsiella pneumoniae subsp pneumoniae WGLW1, version 2.01: 13 reactions and 19 genes.
Reactions are grouped by the subsystem they have in other AGORA2 strains.

1. ATP:Pantothenate 4-Phosphotransferase, EC 2.7.1.33
   ATP + pantetheine <=> ADP + H+ + Pantetheine 4-phosphate  (cytoplasm)
   Genes: HMPREF1305_RS01700

2. Phosphopantetheine Adenylyltransferase (Ec 2.7.7.3)
   ATP + H+ + Pantetheine 4-phosphate => Dephospho-CoA + Diphosphate  (cytoplasm)
   Genes: HMPREF1305_RS24715 or WP_004173908.1

3. Dephospho Coenzyme A Kinase, EC 2.7.1.24
   ATP + Dephospho-CoA => ADP + CoA + H+  (cytoplasm)
   Genes: WP_002888649.1 or HMPREF1305_RS04585

4. 2 dehydropantoate formaldehyde lyase 3 methyl 2 oxobutanoate forming
   2-Dehydropantoate <=> 3-methyl-2-oxobutanoate + formaldehyde  (cytoplasm)
   Genes: HMPREF1305_RS01875

5. 3-methyl-2-oxobutanoate hydroxymethyltransferase, EC 2.1.2.11
   3-methyl-2-oxobutanoate + H2O + 5,10-Methylenetetrahydrofolate => 2-Dehydropantoate + 5,6,7,8-Tetrahydrofolate  (cytoplasm)
   Genes: HMPREF1305_RS04760 or WP_002888841.1 or HMPREF1305_RS01875

6. 2 dehydropantoate 2 reductase, EC 1.1.1.169
   2-Dehydropantoate + H+ + NADPH <=> NADP+ + (R)-Pantoate  (cytoplasm)
   Genes: WP_002883178.1 or HMPREF1305_RS01330 or HMPREF1305_RS11490 or WP_004176381.1 or HMPREF1305_RS05910 or WP_004177262.1 or HMPREF1305_RS11490 or HMPREF1305_RS05910 or WP_004176381.1 or WP_004177262.1

7. pantothenate synthase, EC 6.3.2.1
   beta-alanine + ATP + (R)-Pantoate => AMP + H+ + (R)-Pantothenate + Diphosphate  (cytoplasm)
   Genes: WP_002888835.1 or HMPREF1305_RS04755

8. Pantothenate Kinase, EC 2.7.1.33
   ATP + (R)-Pantothenate => D-4-Phosphopantothenate + ADP + H+  (cytoplasm)
   Genes: HMPREF1305_RS01700 or HMPREF1305_RS01700

9. Phosphopantothenate-Cysteine Ligase, EC 6.3.2.-, 6.3.2.5
   D-4-Phosphopantothenate + ATP + L-cysteine => N-((R)-4-Phosphopantothenoyl)-L-cysteine + AMP + H+ + Diphosphate  (cytoplasm)
   Genes: HMPREF1305_RS24740

10. Phosphopantothenoylcysteine Decarboxylase, EC 4.1.1.36
   N-((R)-4-Phosphopantothenoyl)-L-cysteine + H+ => CO2 + Pantetheine 4-phosphate  (cytoplasm)
   Genes: HMPREF1305_RS24740 and HMPREF1305_RS24740

11. (R)-4-Phosphopantothenate:L-Cysteine Ligase Ec:6.3.2.5
   D-4-Phosphopantothenate + CTP + L-cysteine => N-((R)-4-Phosphopantothenoyl)-L-cysteine + CMP + H+ + Diphosphate  (cytoplasm)
   Genes: HMPREF1305_RS24740

12. acyl-carrier protein synthase, EC 2.7.8.7
   apoprotein + CoA => acyl carrier protein + H+ + adenosine 3,5-bismonophosphate(4-)  (cytoplasm)
   Genes: HMPREF1305_RS19085

13. [acyl-carrier-protein] phosphodiesterase, EC 3.1.4.14
   acyl carrier protein + H2O => apoprotein + H+ + Pantetheine 4-phosphate  (cytoplasm)
   Genes: HMPREF1305_RS05795

Genes: HMPREF1305_RS01875, HMPREF1305_RS19085, HMPREF1305_RS05795, WP_002888649.1, HMPREF1305_RS04585, WP_002883178.1, HMPREF1305_RS01330, HMPREF1305_RS11490, WP_004176381.1, HMPREF1305_RS05910, WP_004177262.1, HMPREF1305_RS04760, WP_002888841.1, WP_002888835.1, HMPREF1305_RS04755, HMPREF1305_RS01700, HMPREF1305_RS24740, HMPREF1305_RS24715, WP_004173908.1

Subsystem: CoA synthesis